Gut microbiome atlas model msp_0098: Carbon fixation in photosynthetic organisms
Organism: Parabacteroides gordonii (metagenomic species pangenome msp_0098)
3 reactions.
The model file names no subsystems; reactions are grouped by the subsystem or pathway that their identifiers have in BiGG, VMH, KEGG or MetaCyc, so a group may be only a fragment of its pathway.

- D-fructose-6-phosphate + Glyceraldehyde3-phosphate <=> D-Xylulose5-phosphate + D-Erythrose4-phosphate in the cytosol. D-Fructose 6-phosphate:D-glyceraldehyde-3-phosphate glycolaldehyde (EC 2.2.1.1), no gene assigned.
- Sedoheptulose 1,7-bisphosphate <=> Glycerone-phosphate + D-Erythrose4-phosphate in the cytosol. Sedoheptulose 1,7-bisphosphate D-glyceraldehyde-3-phosphate-lyase (EC 4.1.2.13), no gene assigned.
- ATP + Volemulose => ADP + Sedoheptulose7-phosphate in the cytosol. ATP:sedoheptulose 7-phosphate (EC 2.7.1.14), no gene assigned.